Path2Models BMID000000141101: Pyruvate metabolism
Organism: Streptococcus pyogenes serotype M6 (strain ATCC BAA-946 / MGAS10394)
33 reactions and 50 genes.
The model assigns no subsystems; reactions are grouped by the KEGG pathway of their KEGG reaction, so a group may be only a fragment of its pathway. Arrows are two-way because the pipeline did not curate directions.

1. Acetyl-CoA:acetyl-CoA C-acetyltransferase, EC 2.3.1.16, 2.3.1.9
   CoA + acetoacetyl-CoA(4-) ⇌ 2 acetyl-CoA(4-)  (intracellular)
   Genes: M6_Spy0166 or M6_Spy0466 or M6_Spy1390

2. acetyl-CoA:enzyme N6-(dihydrolipoyl)lysine S-acetyltransferase, EC 2.3.1.12
   dihydrolipoylprotein + acetyl-CoA(4-) ⇌ CoA + [Dihydrolipoyllysine-residue acetyltransferase] S-acetyldihydrolipoyllysine  (intracellular)
   Genes: M6_Spy0778 or M6_Spy0776 or M6_Spy0777 or M6_Spy0779

3. R03270, EC 1.2.4.1
   H(+) + [Dihydrolipoyllysine-residue acetyltransferase] S-acetyldihydrolipoyllysine + Thiamine diphosphate ⇌ 2-Hydroxyethyl-ThPP + Enzyme N6-(lipoyl)lysine  (intracellular)
   Genes: M6_Spy0776 or M6_Spy0777 or M6_Spy0778 or M6_Spy0779

4. pyruvate:thiamin diphosphate acetaldehydetransferase (decarboxylating), EC 1.2.4.1, 2.2.1.6, 4.1.1.1
   H(+) + H(+) + pyruvate + Thiamine diphosphate ⇌ CO(2) + 2-Hydroxyethyl-ThPP  (intracellular)
   Genes: M6_Spy0776 or M6_Spy0777 or M6_Spy0778 or M6_Spy0779 or MetaCyc_GHNO_836_MONOMER or MetaCyc_GHNO_837_MONOMER

5. phosphate:oxaloacetate carboxy-lyase (adding phosphate;phosphoenolpyruvate-forming), EC 4.1.1.31
   H(+) + oxaloacetate + phosphate ⇌ CO(2) + H2O + phosphoenolpyruvate  (intracellular)
   Genes: M6_Spy0526

6. oxaloacetate carboxy-lyase (pyruvate-forming), EC 1.1.1.38, 1.1.1.40, 4.1.1.-, 4.1.1.3
   H(+) + oxaloacetate ⇌ CO(2) + pyruvate  (intracellular)
   Genes: M6_Spy0883 or M6_Spy0898 or MetaCyc_GHNO_943_MONOMER or MetaCyc_GHNO_945_MONOMER or MetaCyc_GHNO_946_MONOMER or MetaCyc_GHNO_952_MONOMER or MetaCyc_GHNO_958_MONOMER

7. (S)-malate:NAD+ oxidoreductase (decarboxylating), EC 1.1.1.38, 1.1.1.39, 1.1.1.40, 4.1.1.3
   NAD(+) + (S)-malate ⇌ NADH(2-) + CO(2) + pyruvate  (intracellular)
   Genes: M6_Spy0831 or MetaCyc_GHNO_891_MONOMER

8. pyruvate:ferredoxin 2-oxidoreductase (CoA-acetylating), EC 1.2.7.-, 1.2.7.1
   H(+) + CO(2) + reduced ferredoxin + acetyl-CoA(4-) ⇌ CoA + oxidized ferredoxin + pyruvate  (intracellular)
   Genes: M6_Spy0776 or M6_Spy0777 or M6_Spy0778 or M6_Spy0779 or M6_Spy1581 or M6_Spy1743

9. (S)-Lactate:NAD+ oxidoreductase, EC 1.1.1.27
   H(+) + NADH(2-) + pyruvate ⇌ (S)-lactate + NAD(+)  (intracellular)
   Genes: M6_Spy0869 or MetaCyc_GHNO_929_MONOMER

10. (S)-Lactate:ferricytochrome-c 2-oxidoreductase, EC 1.1.2.3
   2 H(+) + pyruvate + 2 ferrocytochrome c ⇌ (S)-lactate + 2 ferricytochrome c  (intracellular)
   Genes: M6_Spy0869

11. (S)-Lactate:oxaloacetate oxidoreductase, EC 1.1.99.7
   pyruvate + (S)-malate ⇌ (S)-lactate + oxaloacetate  (intracellular)
   Genes: M6_Spy0869

12. ATP:oxaloacetate carboxy-lyase (transphosphorylating;phosphoenolpyruvate-forming), EC 4.1.1.49
   CO(2) + ADP + phosphoenolpyruvate ⇌ ATP + oxaloacetate  (intracellular)
   Genes: M6_Spy0526

13. GTP:oxaloacetate carboxy-lyase (adding GTP;phosphoenolpyruvate-forming), EC 4.1.1.32
   H(+) + oxaloacetate + GTP ⇌ CO(2) + GDP(2-) + phosphoenolpyruvate  (intracellular)
   Genes: M6_Spy0526

14. ITP:oxaloacetate carboxy-lyase (adding ITP; phosphoenolpyruvate-forming), EC 4.1.1.32, 4.1.1.49
   H(+) + CO(2) + phosphoenolpyruvate + IDP ⇌ ITP(3-) + oxaloacetate  (intracellular)
   Genes: M6_Spy0526

15. Pyruvate:carbon-dioxide ligase (ADP-forming), EC 6.4.1.1
   pyruvate + ATP + bicarbonate ⇌ H(+) + oxaloacetate + ADP + phosphate  (intracellular)
   Genes: M6_Spy0883 or M6_Spy0898

16. (S)-malate:NAD+ oxidoreductase, EC 1.1.1.299, 1.1.1.37, 1.1.1.38
   H(+) + NADH(2-) + oxaloacetate ⇌ NAD(+) + (S)-malate  (intracellular)
   Genes: MetaCyc_GHNO_929_MONOMER

17. (S)-malate hydro-lyase (fumarate-forming), EC 4.2.1.2
   H2O + fumarate(2-) ⇌ (S)-malate  (intracellular)
   Genes: MetaCyc_GHNO_116_MONOMER

18. (S)-Malate:NADP+ oxidoreductase(oxaloacetate-decarboxylating), EC 1.1.1.38, 1.1.1.39, 1.1.1.40, 4.1.1.3
   CO(2) + pyruvate + NADPH ⇌ NADP(+) + (S)-malate  (intracellular)
   Genes: MetaCyc_GHNO_891_MONOMER

19. enzyme N6-(dihydrolipoyl)lysine:NAD+ oxidoreductase, EC 1.8.1.4
   H(+) + NADH(2-) + Enzyme N6-(lipoyl)lysine ⇌ dihydrolipoylprotein + NAD(+)  (intracellular)
   Genes: M6_Spy0779 or M6_Spy0776 or M6_Spy0777 or M6_Spy0778

20. acetaldehyde:NAD+ oxidoreductase (CoA-acetylating), EC 1.2.1.10
   H(+) + NADH(2-) + acetyl-CoA(4-) ⇌ CoA + acetaldehyde + NAD(+)  (intracellular)
   Genes: M6_Spy0088 or MetaCyc_GHNO_122_MONOMER

21. (R)-Lactate:NAD+ oxidoreductase, EC 1.1.1.28
   H(+) + NADH(2-) + pyruvate ⇌ (R)-lactate + NAD(+)  (intracellular)

22. (R)-S-Lactoylglutathione hydrolase, EC 3.1.2.6
   H(+) + (R)-lactate + glutathione ⇌ (R)-S-lactoylglutathionate(1-) + H2O  (intracellular)
   Genes: M6_Spy0554 or MetaCyc_GHNO_610_MONOMER

23. (R)-S-Lactoylglutathione methylglyoxal-lyase (isomerizing), EC 4.4.1.5
   methylglyoxal + glutathione ⇌ (R)-S-lactoylglutathionate(1-)  (intracellular)
   Genes: M6_Spy0448 or MetaCyc_GHNO_504_MONOMER or MetaCyc_GHNO_932_MONOMER

24. ATP:pyruvate 2-O-phosphotransferase, EC 2.7.1.40
   pyruvate + ATP ⇌ H(+) + ADP + phosphoenolpyruvate  (intracellular)
   Genes: M6_Spy0975 or M6_Spy0688 or M6_Spy0794 or M6_Spy0795 or MetaCyc_GHNO_1035_MONOMER

25. ATP:pyruvate,phosphate phosphotransferase, EC 2.7.9.1
   pyruvate + ATP + phosphate ⇌ H(+) + diphosphate(3-) + AMP + phosphoenolpyruvate  (intracellular)
   Genes: M6_Spy1503 or MetaCyc_GHNO_1576_MONOMER

26. NTP:pyruvate O2-phosphotransferase, EC 2.7.1.40
   pyruvate + ribonucleoside triphosphate ⇌ ribonucleoside diphosphate + phosphoenolpyruvate  (intracellular)
   Genes: M6_Spy0975

27. ATP:pyruvate,water phosphotransferase, EC 2.7.9.2
   H2O + pyruvate + ATP ⇌ 2 H(+) + AMP + phosphoenolpyruvate + phosphate  (intracellular)
   Genes: M6_Spy0975

28. diphosphate:acetate phosphotransferase, EC 2.7.2.12
   acetyl phosphate(2-) + phosphate ⇌ diphosphate(3-) + acetate  (intracellular)
   Genes: M6_Spy0142

29. ATP:acetate phosphotransferase, EC 2.7.2.1, 2.7.2.15
   acetyl phosphate(2-) + ADP ⇌ acetate + ATP  (intracellular)
   Genes: M6_Spy0142 or MetaCyc_GHNO_1379_MONOMER or MetaCyc_GHNO_192_MONOMER

30. Acetyl phosphate phosphohydrolase, EC 3.6.1.7
   H2O + acetyl phosphate(2-) ⇌ H(+) + acetate + phosphate  (intracellular)
   Genes: M6_Spy0324

31. Acetyl-CoA:formate C-acetyltransferase, EC 1.97.1.4, 2.3.1.54
   CoA + pyruvate ⇌ acetyl-CoA(4-) + formate  (intracellular)
   Genes: M6_Spy1581 or M6_Spy1743 or M6_Spy0776 or M6_Spy0777 or M6_Spy0778 or M6_Spy0779 or MetaCyc_GHNO_1654_MONOMER or MetaCyc_GHNO_1824_MONOMER

32. acetyl-CoA:phosphate acetyltransferase, EC 2.3.1.8
   CoA + acetyl phosphate(2-) ⇌ acetyl-CoA(4-) + phosphate  (intracellular)
   Genes: M6_Spy0848 or MetaCyc_GHNO_908_MONOMER

33. Acetyl-CoA:carbon-dioxide ligase (ADP-forming), EC 6.4.1.2
   H(+) + malonyl-CoA(5-) + ADP + phosphate ⇌ acetyl-CoA(4-) + ATP + bicarbonate  (intracellular)
   Genes: M6_Spy1478 or M6_Spy1479 or M6_Spy1480 or M6_Spy1482